One subsystem of AGORA2 Streptococcus mutans SA41, a genome-scale metabolic model of Streptococcus mutans SA41, version 2.01: 13 reactions and 19 genes.

- D-Erythrose 4-phosphate + Water + Phosphoenolpyruvate → 2-Dehydro-3-deoxy-D-arabino-heptonate 7-phosphate + hydrogenphosphate in the cytosol. 3-deoxy-D-arabino-heptulosonate 7-phosphate synthetase (EC 4.1.2.15), no gene assigned.
- 2-Dehydro-3-deoxy-D-arabino-heptonate 7-phosphate → 3-Dehydroquinate + hydrogenphosphate in the cytosol. 3-dehydroquinate synthase (EC 4.2.3.4), encoded by SMU104_RS01930 or aroB [WP_002267405.1].
- 3-Dehydroquinate → 3-Dehydroshikimate + Water in the cytosol. 3-dehydroquinate dehydratase, irreversible (EC 4.2.1.10), encoded by SMU104_RS01940.
- 3-Dehydroshikimate + proton + Nicotinamide adenine dinucleotide phosphate - reduced ⇌ Nicotinamide adenine dinucleotide phosphate + Shikimate in the cytosol. shikimate dehydrogenase (EC 1.1.1.25), encoded by SMU104_RS01935 or WP_002267404.1.
- ATP + Shikimate → ADP + proton + Shikimate 5-phosphate in the cytosol. shikimate kinase (EC 2.7.1.71), encoded by 857103.3.1543_1.peg.
- Phosphoenolpyruvate + Shikimate 5-phosphate ⇌ 5-O-(1-Carboxyvinyl)-3-phosphoshikimate + hydrogenphosphate in the cytosol. 3-phosphoshikimate 1-carboxyvinyltransferase (EC 2.5.1.19), encoded by 857103.3.1542_6.peg.
- 5-O-(1-Carboxyvinyl)-3-phosphoshikimate → chorismate + hydrogenphosphate in the cytosol. chorismate synthase (EC 4.2.3.5), encoded by 857103.3.1539_9.peg.
- chorismate → Prephenate in the cytosol. chorismate mutase (EC 5.4.99.5), encoded by 857103.3.1294_10.peg or 857103.3.1407_10.peg.
- L-Arogenate + Oxaloacetate ⇌ L-aspartate + Prephenate in the cytosol. L-arogenate:2-oxoglutarate aminotransferase (EC 2.6.1.57), encoded by 857103.3.1249_21.peg or 857103.3.1261_21.peg or 857103.3.1276_20.peg or 857103.3.1788_18.peg or 857103.3.979_21.peg.
- proton + Prephenate → Carbon dioxide + Water + keto-phenylpyruvate in the cytosol. prephenate dehydratase (EC 4.2.1.51), encoded by 857103.3.1544_13.peg.
- 2-Oxoglutarate + L-phenylalanine ⇌ L-glutamate + keto-phenylpyruvate in the cytosol. Phenylalanine Transaminase (EC 2.6.1.1, 2.6.1.42, 2.6.1.5, 2.6.1.57, 2.6.1.58, 2.6.1.9), encoded by 857103.3.1249_21.peg or 857103.3.1261_21.peg or 857103.3.1276_20.peg or 857103.3.1788_18.peg or 857103.3.979_21.peg.
- 2 L-dopa + 2 2-Oxoglutarate ⇌ 2 3-(4-hydroxyphenyl)pyruvate + 2 L-glutamate + O2 in the cytosol. 3,4-Dihydroxy-L-phenylalanine:2-oxoglutarate aminotransferase, encoded by WP_002266828.1.
- proton + L-phenylalanine → Carbon dioxide + 2-phenylethanamine in the cytosol. L-Phenylalanine Carboxy-Lyase (EC 4.1.1.28, 4.1.1.53), encoded by WP_002266682.1 or SMU104_RS08745.

Subsystem: Phenylalanine metabolism